Glycine, serine and threonine metabolism in an organism or community that the file does not name
Subsystem of SRR9205675.asm1 (Gibbons-Lab/2021_microbiome_course_data), a genome-scale metabolic model of an organism or community that the file does not name. It holds 6 reactions and 9 genes.
The model file names no subsystems; reactions are grouped by the subsystem or pathway that their identifiers have in BiGG, VMH, KEGG or MetaCyc, so a group may be only a fragment of its pathway.

1. CHOLD3
   Choline + Nicotinamide adenine dinucleotide phosphate → Betaine aldehyde + H+ + Nicotinamide adenine dinucleotide phosphate - reduced  (cytosol)
   Genes: k141_145_206

2. Glycine-cleavage complex, EC 1.4.4.2
   Glycine + H+ + Lipoylprotein S2X → S Aminomethyldihydrolipoylprotein CH6NS2X + CO2  (cytosol)
   Genes: k141_186_146 or (k141_186_146 and k141_74_18) or (k141_186_146 and k141_41_36 and k141_42_27)

3. 2-Oxobutanoate dehydrogenase, cytosolic
   2-Oxobutanoate + Coenzyme A + Nicotinamide adenine dinucleotide → CO2 + Nicotinamide adenine dinucleotide - reduced + Propanoyl-CoA  (cytosol)
   Genes: (k141_119_156 and k141_63_142) or (k141_42_27 and k141_63_142)

4. SERDA
   L-Serine → 2-aminoprop-2-enoate + H2O + H+  (cytosol)
   Genes: k141_117_14

5. APDH
   2-aminoprop-2-enoate + H2O + H+ → Ammonium + Pyruvate  (cytosol)

6. Serine racemase, EC 5.1.1.10, 5.1.1.18
   L-Serine ⇌ D-Serine  (cytosol)
   Genes: k141_92_17

Genes: k141_145_206, k141_186_146, k141_74_18, k141_41_36, k141_42_27, k141_119_156, k141_63_142, k141_117_14, k141_92_17